Two-component system - Haemophilus influenzae R2846 (nontypeable)
KEGG pathway hie02020
Organism: Haemophilus influenzae R2846 (nontypeable) (Prokaryotes > Bacteria > other Gammaproteobacteria > Haemophilus)
Derived from the reference map by orthology, which does not show that the pathway is active here.
Class: Environmental Information Processing > Signal transduction

Interactions and regulation (reference wiring, genes placed by orthology)
* Key: -> activation, -| inhibition, => induced expression, =| repressed expression, --- binding, -+- dissociation, ..> indirect effect, -/- lost interaction, ... state change.
* Orthophosphate is linked to phoR (relation type not given)
* phoR -> phoB (phosphorylation)
* Nitrate/Nitrite is linked to narQ (relation type not given)
* narQ -> narP (phosphorylation)
* L-Noradrenaline/L-Adrenaline -> qseC
* qseC -> qseB (phosphorylation)
* Ubiquinone/Menaquinone/2-Demethylmenaquinone -| arcB
* arcB -> arcA (phosphorylation)
* glnD -> glnB
* L-Noradrenaline/L-Adrenaline is linked to qseC (relation type not given)

Genes
* phoR (R2846_0858): Phosphate regulon sensor protein [K07636; EC 2.7.13.3]
* phoB (R2846_0859): Phosphate regulon transcriptional regulatory protein [K07657]
* pstS (R2846_0863): Phosphate ABC transport system, periplasmic binding protein [K02040]
* cpxR (R2846_1490): Response regulator CpxR [K07662]
* qseC (R2846_0684): Probable two-component regulator, sensory histidine kinase component QseC [K07645; EC 2.7.13.3]
* qseB (R2846_0683): Probable two-component regulator,transcriptional regulatory component QseB [K07666]
* arcB (R2846_0417): Aerobic respiration sensor-response protein ArcB [K07648; EC 2.7.13.3]
* arcA (R2846_1433): Aerobic respiration control protein ArcA [K07773]
* dnaA (R2846_1318): Chromosomal replication initiator protein [K02313]
* citC (R2846_0622): Citrate lyase synthetase (citrate (pro-3S)-lyase ligase) [K01910; EC 6.2.1.22]
* citD (R2846_0623): Citrate lyase gamma chain, acyl carrier protein [K01646]
* citE (R2846_0624): Citrate lyase beta chain, citryl-ACP lyase [K01644; EC 4.1.3.34]
* citF (R2846_0625): Citrate lyase alpha chain, citrate-ACP transferase [K01643; EC 2.8.3.10]
* citXG (R2846_0626): CitXG bifunctional protein [K13927; EC 2.7.7.61, 2.4.2.52]
* dcuB (R2846_1580): Probable anaerobic C4-dicarboxylate membrane transporter protein DcuB [K07792]
* dcuB2 (R2846_0484): Putative anaerobic C4-dicarboxylate transporter [K07792]
* narQ (R2846_0318): Sensory histidine kinase NarQ [K07674; EC 2.7.13.3]
* narP (R2846_1599): nitrate/nitrite response regulator protein [K07685]
* frdA (R2846_1492): Fumarate reductase, subunit A [K00244; EC 1.3.5.1]
* frdB (R2846_1493): Fumarate reductase, subunit B [K00245; EC 1.3.5.1]
* frdC (R2846_1494): Fumarate reductase, subunit C [K00246]
* frdD (R2846_1495): Fumarate reductase, subunit D [K00247]
* csrA (R2846_1514): Carbon storage regulator [K03563]
* glnD (R2846_0673): PII uridylyl-transferase [K00990; EC 2.7.7.59]
* glnB (R2846_0240): Glutamine synthetase regulatory protein P-II [K04751]
* glnA (R2846_1452): Glutamine synthetase [K01915; EC 6.3.1.2]
* crp (R2846_1352): Catabolite gene activator (Crp) [K10914]
* cydA (R2846_1263): Cytochrome D ubiquinol oxidase subunit I [K00425; EC 7.1.1.7]
* cydB (R2846_1264): Cytochrome d ubiquinol oxidase subunit II [K00426; EC 7.1.1.7]
